Aminoacyl-tRNA biosynthesis in [Clostridium] sp. CAG:768 (metagenomic species pangenome msp_0909)
Subsystem of Gut microbiome atlas model msp_0909, a genome-scale metabolic model of [Clostridium] sp. CAG:768 (metagenomic species pangenome msp_0909). It holds 16 reactions.
The model file names no subsystems; reactions are grouped by the subsystem or pathway that their identifiers have in BiGG, VMH, KEGG or MetaCyc, so a group may be only a fragment of its pathway.

reaction | equation | compartment | EC | gene rule | PMID
rxn06280: L-Tyrosine:tRNA(Tyr) ligase (AMP-forming) | ATP + H+ + L-Tyrosine + tRNA(Tyr) -> PPi + AMP + L-Tyrosyl-tRNA(Tyr) | cytosol | 6.1.1.1 | - | -
rxn06300: L-Alanine:tRNA(Ala) ligase (AMP-forming) | ATP + L-Alanine + H+ + tRNA(Ala) -> PPi + AMP + L-Alanyl-tRNA | cytosol | 6.1.1.7 | - | -
rxn06432: L-Arginine:tRNA(Arg) ligase (AMP-forming) | ATP + L-Arginine + H+ + tRNA(Arg) -> PPi + AMP + L-Arginyl-tRNA | cytosol | 6.1.1.19 | - | -
rxn06435: L-Cysteine:tRNA(Cys) ligase (AMP-forming) | ATP + H+ + L-Cysteine + tRNA(Cys) -> PPi + AMP + L-Cysteinyl-tRNA(Cys) | cytosol | 6.1.1.16 | - | -
rxn06438: Glycine:tRNA(Gly) ligase (AMP-forming) | ATP + Glycine + H+ + tRNA(Gly) -> PPi + AMP + Glycyl-tRNA(Gly) | cytosol | 6.1.1.14 | - | -
rxn06439: L-Histidine:tRNA(His) ligase (AMP-forming) | ATP + H+ + L-Histidine + tRNA(His) -> PPi + AMP + L-Histidyl-tRNA(His) | cytosol | 6.1.1.21 | - | -
rxn06440: L-Isoleucine:tRNA(Ile) ligase (AMP-forming) | ATP + H+ + L-Isoleucine + tRNA(Ile) -> PPi + AMP + L-Isoleucyl-tRNA(Ile) | cytosol | 6.1.1.5 | - | -
rxn06441: L-Leucine:tRNA(Leu) ligase (AMP-forming) | ATP + H+ + L-Leucine + tRNA(Leu) -> PPi + AMP + L-Leucyl-tRNA | cytosol | 6.1.1.4 | - | -
rxn06443: L-Methionine:tRNAMet ligase (AMP-forming) | ATP + L-Methionine + H+ + tRNA(Met) -> PPi + AMP + L-Methionyl-tRNA | cytosol | 6.1.1.10 | - | -
rxn06444: L-Phenylalanine:tRNA(Ala) ligase (AMP-forming) | ATP + L-Phenylalanine + H+ + tRNA(Phe) -> PPi + AMP + L-Phenylalanyl-tRNA(Phe) | cytosol | 6.1.1.20 | - | -
rxn06445: L-Proline:tRNA(Pro) ligase (AMP-forming) | ATP + H+ + L-Proline + tRNA(Pro) -> PPi + AMP + L-Prolyl-tRNA(Pro) | cytosol | 6.1.1.15 | - | -
rxn06446: L-Serine:tRNA(Ser) ligase (AMP-forming) | ATP + L-Serine + tRNA(Ser) -> PPi + AMP + L-Seryl-tRNA(Ser) | cytosol | 6.1.1.11 | - | -
rxn06447: L-Threonine:tRNA(Thr) ligase (AMP-forming) | ATP + L-Threonine + tRNA(Thr) -> PPi + AMP + L-Threonyl-tRNA(Thr) | cytosol | 6.1.1.3 | - | -
rxn06448: L-Tryptophan -tRNA(Trp) ligase (AMP-forming) | ATP + L-Tryptophan + H+ + tRNA(Trp) -> PPi + AMP + L-Tryptophanyl-tRNA(Trp) | cytosol | 6.1.1.2 | - | -
rxn06449: L-Valine:tRNAVal ligase (AMP-forming) | ATP + H+ + L-Valine + tRNA(Val) -> PPi + AMP + L-Valyl-tRNA(Val) | cytosol | 6.1.1.9 | - | -
rxn06936: L-Aspartate:tRNA(Asp) ligase (AMP-forming) | ATP + L-Aspartate + H+ + tRNA(Asp) -> PPi + AMP + L-Aspartyl-tRNA(Asp) | cytosol | 6.1.1.12, 6.1.1.23 | - | -